Organism: Escherichia coli K-12 MG1655
Source: ECMDB

Proteins
1-acyl-sn-glycerol-3-phosphate acyltransferase (plsC, b3018, P26647); Acyl carrier protein (acpP, b1094, P0A6A8); CDP-diacylglycerol--glycerol-3-phosphate 3-phosphatidyltransferase (pgsA, b1912, P0ABF8); CDP-diacylglycerol--serine O-phosphatidyltransferase (pssA, b2585, P23830); Cardiolipin synthase C (clsC, b1046, P75919); Glycerol-3-phosphate acyltransferase (plsB, b4041, P0A7A7); Glycerol-3-phosphate dehydrogenase [NAD(P)+] (gpsA, b3608, P0A6S7); Phosphatidate cytidylyltransferase (cdsA, b0175, P0ABG1); Phosphatidylglycerophosphatase A (pgpA, b0418, P18200); Phosphatidylglycerophosphatase B (pgpB, b1278, P0A924); Phosphatidylserine decarboxylase proenzyme (psd, b4160, P0A8K1)

Metabolites
CDP-DG(19:1(9Z)/18:1(9Z)); CL(15:0cyclo/16:0/18:1(9Z)/15:0cyclo); Carbon dioxide; Coenzyme A; Cytidine monophosphate; Cytidine triphosphate; DG(19:1(9Z)/18:1(9Z)/0:0); Dihydroxyacetone phosphate; Ethanolamine; Glycerol 3-phosphate; Hydrogen ion; L-Serine; LPA(18:1(9Z)/0:0); NADP; NADPH; Octadecenoyl-CoA (N-C18:1CoA); PE(18:1(9Z)/15:0); PE(18:1(9Z)/15:0cyclo); PG(15:0/16:1); PGP(16:0/16:0); PGP(18:1(9Z)/18:1(9Z)); PS(18:1(9Z)/15:0cyclo); PS(18:1(9Z)/16:0); PS(19:iso/18:1(9Z)); Phosphate; Pyrophosphate; Stearoyl-CoA; Water

Reactions of these enzymes among the pathway's metabolites
1. Dihydroxyacetone phosphate + Hydrogen Ion + NADPH => NADP + Glycerol 3-phosphate; enzyme: Glycerol-3-phosphate dehydrogenase [NAD(P)+] (gpsA)
2. DG(19:1(9Z)/18:1(9Z)/0:0) + Hydrogen Ion + Cytidine triphosphate => Pyrophosphate + CDP-DG(19:1(9Z)/18:1(9Z)); enzyme: Phosphatidate cytidylyltransferase (cdsA)
3. CDP-DG(19:1(9Z)/18:1(9Z)) + Glycerol 3-phosphate => Hydrogen Ion + Cytidine monophosphate + PGP(18:1(9Z)/18:1(9Z)); enzyme: CDP-diacylglycerol--glycerol-3-phosphate 3-phosphatidyltransferase (pgsA)
4. CDP-DG(19:1(9Z)/18:1(9Z)) + Glycerol 3-phosphate => PGP(16:0/16:0) + Cytidine monophosphate + Hydrogen Ion; enzyme: CDP-diacylglycerol--glycerol-3-phosphate 3-phosphatidyltransferase (pgsA)
5. PGP(16:0/16:0) + Water => PG(15:0/16:1) + Phosphate; enzyme: Phosphatidylglycerophosphatase A (pgpA), Phosphatidylglycerophosphatase B (pgpB)
6. Hydrogen Ion + PS(18:1(9Z)/16:0) => Carbon dioxide + PE(18:1(9Z)/15:0); enzyme: Phosphatidylserine decarboxylase proenzyme (psd)

Pathway: phospholipid biosynthesis CL(15:0cyclo/16:0/18:1(9Z)/15:0cyclo) (PW001111)